Isoquinoline alkaloid biosynthesis in Gramella forsetii (strain KT0803)
Subsystem of Path2Models BMID000000140425, a genome-scale metabolic model of Gramella forsetii (strain KT0803). It holds 3 reactions and 5 genes.
The model assigns no subsystems; reactions are grouped by the KEGG pathway of their KEGG reaction, so a group may be only a fragment of its pathway. Arrows are two-way because the pipeline did not curate directions.

1. 4-(2-Aminoethyl)-1,2-benzenediol:oxygen oxidoreductase(deaminating)(flavin-containing), EC 1.4.3.21, 1.4.3.4, 1.4.3.6, 1.4.9.2
   H2O + dopamine + dioxygen ⇌ 3,4-dihydroxyphenylacetaldehyde + NH4(+) + hydrogen peroxide  (intracellular)
   Genes: GFO_1974 or MetaCyc_GI79_1974_MONOMER

2. L-Tyrosine:oxygen oxidoreductase (deaminating), EC 1.4.3.2
   H(+) + H2O + dioxygen + L-tyrosine zwitterion ⇌ H(+) + NH4(+) + 3-(4-hydroxyphenyl)pyruvate + hydrogen peroxide  (intracellular)
   Genes: GFO_0391 or GFO_1762 or GFO_2931

3. L-tyrosine:2-oxoglutarate aminotransferase, EC 2.6.1.1, 2.6.1.5, 2.6.1.57, 2.6.1.9
   2-oxoglutarate + L-tyrosine zwitterion ⇌ 3-(4-hydroxyphenyl)pyruvate + L-glutamate  (intracellular)
   Genes: GFO_0391 or GFO_2931 or GFO_1762